Path2Models BMID000000140847: Fructose and mannose metabolism
Organism: Chlamydophila felis (strain Fe/C-56)
9 reactions and 11 genes.
The model assigns no subsystems; reactions are grouped by the KEGG pathway of their KEGG reaction, so a group may be only a fragment of its pathway. Arrows are two-way because the pipeline did not curate directions.

reaction | equation | compartment | EC | gene rule | PMID
D-fructose-1,6-bisphosphate D-glyceraldehyde-3-phosphate-lyase (glycerone-phosphate-forming) | D-fructofuranose 1,6-bisphosphate(4-) <=> D-glyceraldehyde 3-phosphate + glycerone phosphate | intracellular | 4.1.2.13 | CF0509 or MetaCyc_GJCG_533_MONOMER | -
D-glyceraldehyde-3-phosphate aldose-ketose-isomerase | glycerone phosphate <=> D-glyceraldehyde 3-phosphate | intracellular | 5.3.1.1 | CF0695 or MetaCyc_GJCG_721_MONOMER | -
D-Fructose 1-phosphate D-glyceraldehyde-3-phosphate-lyase | D-glyceraldehyde + glycerone phosphate <=> D-fructofuranose 1-phosphate(2-) | intracellular | 4.1.2.13 | CF0509 or MetaCyc_GJCG_533_MONOMER | -
ATP:D-fructose-6-phosphate 1-phosphotransferase | H(+) + D-fructofuranose 1,6-bisphosphate(4-) + ADP <=> ATP + beta-D-fructofuranose 6-phosphate(2-) | intracellular | 2.7.1.11 | CF0395 | -
diphosphate:D-fructose-6-phosphate 1-phosphotransferase | H(+) + D-fructofuranose 1,6-bisphosphate(4-) + phosphate <=> diphosphate(3-) + beta-D-fructofuranose 6-phosphate(2-) | intracellular | 2.7.1.90 | CF0393 or CF0395 or MetaCyc_GJCG_411_MONOMER or MetaCyc_GJCG_413_MONOMER | -
D-Fructose-1,6-bisphosphate 1-phosphohydrolase | H2O + D-fructofuranose 1,6-bisphosphate(4-) <=> beta-D-fructofuranose 6-phosphate(2-) + phosphate | intracellular | 3.1.3.11 | CF0395 | -
D-mannose-6-phosphate aldose-ketose-isomerase | beta-D-fructofuranose 6-phosphate(2-) <=> D-mannopyranose 6-phosphate(2-) | intracellular | 5.3.1.8 | - | -
D-mannose 6-phosphate 1,6-phosphomutase | alpha-D-mannose 1-phosphate(2-) <=> D-mannopyranose 6-phosphate(2-) | intracellular | 5.4.2.8 | CF0662 or MetaCyc_GJCG_688_MONOMER | -
GTP:alpha-D-mannose-1-phosphate guanylyltransferase | H(+) + GTP + alpha-D-mannose 1-phosphate(2-) <=> diphosphate(3-) + GDP-alpha-D-mannose | intracellular | 2.7.7.13 | MetaCyc_GJCG_905_MONOMER | -